A KEGG organism pathway
Organism: Helicobacter pylori G27 (Prokaryotes > Bacteria > Campylobacterota > Helicobacter)
Projected from a reference pathway through KEGG orthologs, so not all of it need apply to this organism.

Interactions and regulation (reference wiring, genes placed by orthology):
* Key: -> activation, -| inhibition, => induced expression, =| repressed expression, --- binding, -+- dissociation, ..> indirect effect, -/- lost interaction, ... state change.
* Acetoacetate is linked to HPG27_224 [atoS] (relation type not given)
* the complex of cheA + tlpA/tlpB + cheW -> cheY; cheV3/cheVI/cheV2 (phosphorylation)

Genes:
* htrA (HPG27_410): protease DO [K04771; EC 3.4.21.107]
* HPG27_1275: hypothetical protein [K07796]
* HPG27_1276: cation efflux system protein [K07798]
* HPG27_1277: cation efflux system protein [K07787]
* flaB (HPG27_107): flagellin [K02406]
* flaA (HPG27_562): flagellin [K02406]
* fliA (HPG27_396): alternative transcription initiation factor, sigma-F [K02405]
* motA (HPG27_771): flagellar motor rotation protein [K02556]
* dnaA (HPG27_1450): chromosomal replication initiator protein [K02313]
* HPG27_1364: carbon storage regulator [K03563]
* glnA (HPG27_471): glutamine synthetase [K01915; EC 6.3.1.2]
* HPG27_224: histidine kinase sensor protein [K07710; EC 2.7.13.3]
* HPG27_649: short-chain fatty acids transporter [K02106]
* HPG27_646: acetyl coenzyme [K00626; EC 2.3.1.9]
* rpoN (HPG27_670): RNA polymerase sigma-54 factor [K03092]
* hydC (HPG27_594): quinone-reactive Ni/Fe hydrogenase [K03620]
* tlpA (HPG27_91): methyl-accepting chemotaxis transmembrane sensory protein [K03406]
* tlpB (HPG27_95): methyl-accepting chemotaxis protein [K03406]
* cheW (HPG27_1006): CheA-MCP coupling protein [K03408]
* cheA (HPG27_1005): auto phosphorylating histidine kinase [K03407; EC 2.7.13.3]
* cheY (HPG27_361): chemotaxis protein [K03413]
* cheV3 (HPG27_1004): CheA-MCP interaction modulator [K03415]
* cheVI (HPG27_18): chemotaxis protein [K03415]
* cheV2 (HPG27_576): chemotaxis protein [K03415]
* HPG27_1478: ubiquinol cytochrome c oxidoreductase, Rieske 2Fe-2S subunit [K00411; EC 7.1.1.8]
* HPG27_1477: ubiquinol cytochrome c oxidoreductase,cytochrome b subunit [K00412]
* HPG27_1476: ubiquinol cytochrome c oxidoreductase, cytochrome c1 [K00413]
* HPG27_1171: cytochrome c 553 [K08738]
* HPG27_131: cytochrome coxidase heme b and copper-binding subunit [K00404; EC 7.1.1.9]
* HPG27_132: cytochrome coxidase monoheme subunit [K00405]
* HPG27_133: cytochrome coxidase subunit Q [K00407]
* HPG27_134: cytochrome coxidase diheme subunit [K00406]
* HPG27_1412: lipase-like protein [K12340]
* hefA (HPG27_566): outer-membrane protein of the hefABC efflux system [K12340]

This pathway is Two-component system - Helicobacter pylori G27.
KEGG pathway hpg02020
Class: Environmental Information Processing > Signal transduction
